Fluorobenzoate degradation in Escherichia coli 97 0010
Subsystem of AGORA2 Escherichia coli 97 0010, a genome-scale metabolic model of Escherichia coli 97 0010, version 2.01. It holds 3 reactions and 1 gene.

reaction | equation | compartment | EC | gene rule | PMID
3-fluorocyclohexadiene-cis,cis-1,2-diol-1-carboxylate:NAD+oxidoreductase (decarboxylating) | 3-Fluorocyclohexadiene-cis,cis-1,2-diol-1-carboxylate + NAD+ → 3-Fluorocatechol + CO2 + NADH | cytosol | - | WP_000347633.1 | -
4-fluorocyclohexadiene-cis,cis-1,2-diol-1-carboxylate:NAD+oxidoreductase (decarboxylating) | 4-Fluorocyclohexadiene-cis,cis-1,2-diol-1-carboxylate + NAD+ ⇌ 4-Fluorocatechol + CO2 + NADH | cytosol | - | WP_000347633.1 | -
5-Fluorocyclohexadiene-cis,cis-1,2-diol-1-carboxylate:NAD+oxidoreductase (decarboxylating) | 5-Fluorocyclohexadiene-cis,cis-1,2-diol-1-carboxylate + NAD+ ⇌ 4-Fluorocatechol + CO2 + NADH | cytosol | - | WP_000347633.1 | -